Lactobacillus agilis strain UMNLA3 (Tjmoutinho/Lactobacillus): Valine, leucine and isoleucine degradation
Organism: Ligilactobacillus agilis
4 reactions and 2 genes.
The model file names no subsystems; reactions are grouped by the subsystem or pathway that their identifiers have in BiGG, VMH, KEGG or MetaCyc, so a group may be only a fragment of its pathway.

1. L-Isoleucine:2-oxoglutarate aminotransferase (rxn01575_c), EC 2.6.1.42
   2-Oxoglutarate + L-Isoleucine <=> L-Glutamate + 3MOP  (cytosol)
   Genes: 1601_._17_._peg_._1019

2. L-Valine:2-oxoglutarate aminotransferase (rxn00903_c), EC 2.6.1.42, 2.6.1.6
   2-Oxoglutarate + L-Valine <=> L-Glutamate + 3-Methyl-2-oxobutanoate  (cytosol)
   Genes: 1601_._17_._peg_._1019

3. L-Leucine:2-oxoglutarate aminotransferase (rxn00806_c), EC 2.6.1.42, 2.6.1.6, 2.6.1.67
   2-Oxoglutarate + L-Leucine <=> L-Glutamate + 4MOP  (cytosol)
   Genes: 1601_._17_._peg_._1019

4. acetyl-CoA:propanoyl-CoA 2-C-acetyltransferase (rxn00676_c), EC 2.3.1.16, 2.3.1.9
   Acetyl-CoA + Propionyl-CoA <=> CoA + 2-Methylacetoacetyl-CoA  (cytosol)
   Genes: 1601_._17_._peg_._1359

Genes: 1601_._17_._peg_._1019, 1601_._17_._peg_._1359